Generated by homology with MetaCyc database (JunGeng/Microbiota-D3): formate assimilation into 5,10-methylenetetrahydrofolate
Organism: Clostridium sp. HGF2
3 reactions and 2 genes.

reaction | equation | compartment | EC | gene rule | PMID
formate--tetrahydrofolate ligase;formate:tetrahydrofolate ligase;formyltetrahydrofolate synthetase;formate:tetrahydropteroylpolyglutamate ligase;formate-tetrahydrofolate ligase | ATP + formate + H4PteGlun ⇌ ADP + FORMYL-THF-GLU-N + phosphate | system | 6.3.4.3 | WP_009588412.1 | -
methenyl tetrahydrofolate cyclohydrolase;methenyltetrahydrofolate cyclohydrolase;5,10-methenyltetrahydrofolate 5-hydrolase (decyclizing);5,10-methenyl-tetrahydropteroyl-[gamma-Glu] 5-hydrolase (decyclizing) | 5-10-METHENYL-THF-GLU-N + H2O ⇌ FORMYL-THF-GLU-N + H+ | system | 3.5.4.9 | WP_008818231.1 | -
NADP-dependent methylene tetrahydrofolate dehydrogenase;NADP+-dependent methylenetetrahydrofolate dehydrogenase;NADP-dependent methylenetetrahydrofolate dehydrogenase;5,10-methylenetetrahydrofolate:NADP+ oxidoreductase | (-)CH2H4folate + NADP+ ⇌ 5-10-METHENYL-THF-GLU-N + NADPH | system | 1.5.1.5 | WP_008818231.1 | -